One subsystem of AGORA2 Escherichia coli FDA506, a genome-scale metabolic model of Escherichia coli FDA506, version 2.01: 16 reactions and 31 genes.

reaction | equation | compartment | EC | gene rule | PMID
ADP:alpha-D-aldose-1-phosphate adenylyltransferase | ADP + beta-L-Aldose 1-phosphate <-> ADP-aldose + phosphate | cytosol | - | WP_001090366.1 | -
Amide hydrolase | Amide + H2O <-> R total + Ammonium | cytosol | - | BE93_RS00370 or WP_001301638.1 | -
cyclic 2,3-diphosphoglycerate synthase | 2,3-bisphosphonato-D-glycerate(5-) + ATP + H+ <-> ADP + Cyclic 2,3-bisphospho-D-glycerate + phosphate | cytosol | - | WP_001219242.1 or BE93_RS06545 | -
D-Glyceraldehyde 3-phosphate phosphatase | L-arginine + Glyceraldehyde 3-phosphate <-> H+ + L-N2-(2-Carboxyethyl)arginine + phosphate | cytosol | - | WP_000357265.1 or BE93_RS04315 | -
Carboxylic Acid Dissociation | CO2 + H2O <-> H+ + Bicarbonate | cytosol | 4.2.1.1 | (BE93_RS21790 or WP_000658652.1 or BE93_RS20575) or WP_000651595.1 | -
Peptidylproline Cis-Trans-Isomerase | Peptidylproline-(Omega=0) <-> Peptidylproline-(Omega=180) | cytosol | 5.2.1.8 | WP_000861334.1 | -
Aminoacyl-tRNA Aminoacylhydrolase | N-Substituted-Aminoacyl-tRNA + H2O -> N-Substituted-Amino-Acid + tRNA | cytosol | 3.1.1.29 | BE93_RS01050 | -
S-Adenosyl-L-Methionine:2- (3-Carboxy-3-Aminopropyl)-L-Histidine Methyltransferase | Peptide-2-[3-Carboxy-3-(Methylammonio)Propyl]-L-Histidine + S-Adenosyl-L-homocysteine + H+ <-> Peptide-2-(3-Carboxy-3-Aminopropyl)-L-Histidine + S-Adenosyl-L-methionine | cytosol | 2.1.1.98 | WP_000838077.1 or BE93_RS16595 or WP_000068725.1 | -
alcohol:NAD+ oxidoreductase | 2-Hydroxymethylnaphthalene + NAD+ <-> 2-Naphthaldehyde + H+ + NADH | cytosol | - | BE93_RS23105 or BE93_RS14625 or BE93_RS20635 or BE93_RS02365 or BE93_RS13270 | -
alcohol:NAD+ oxidoreductase | 1-Hydroxymethylnaphthalene + NAD+ <-> 1-Naphthaldehyde + H+ + NADH | cytosol | - | BE93_RS23105 or BE93_RS13270 or BE93_RS02365 or BE93_RS20635 or BE93_RS14625 | -
Orthophosphoric-monoester phosphohydrolase (alkaline optimum) | H2O + Phosphate monoester <-> H+ + alcohol + phosphate | cytosol | - | WP_000985542.1 or WP_000114286.1 | -
NAD+:peptide-diphthamide N-(ADP-D-ribosyl)transferase | NAD+ + Peptide diphthamide <-> H+ + Nicotinamide + Peptide N-(ADP-D-ribosyl)diphthamide | cytosol | - | BE93_RS22485 or WP_000477811.1 | -
primary_alcohol:NAD+ oxidoreductase | Primary alcohol + NAD+ <-> Aldehyde + H+ + NADH | cytosol | - | BE93_RS20635 or BE93_RS14625 or BE93_RS13270 or BE93_RS02365 or BE93_RS23105 | -
[Acetyl-CoA carboxylase] phosphate phosphohydrolase | [Acetyl-CoA carboxylase] phosphate + H2O <-> [Acetyl-CoA carboxylase] + H+ + phosphate | cytosol | - | WP_000482901.1 or WP_000057871.1 | -
Peroxidase (Multiple Substrates) | Hydrogen peroxide + methanol -> formaldehyde + 2 H2O | cytosol | 1.11.1.21, 1.11.1.6, 1.11.1.7 | (BE93_RS00435 or BE93_RS11780 or BE93_RS16510 or WP_000488340.1) or (BE93_RS16510 or BE93_RS00435) | -
Secondary_alcohol:NAD+ oxidoreductase | Secondary alcohol + NAD+ <-> H+ + Ketone + NADH | cytosol | - | BE93_RS02365 or BE93_RS13270 or BE93_RS14625 or BE93_RS20635 or BE93_RS23105 | -

Subsystem: Miscellaneous